One subsystem of AGORA2 Enterococcus faecalis B2685, a genome-scale metabolic model of Enterococcus faecalis B2685, version 2.01: 4 reactions and 1 gene.

reaction | equation | compartment | EC | gene rule | PMID
L-Glutamate 5-Semialdehyde Dehydratase (Spontaneous) | L-Glutamate 5-semialdehyde → 1-Pyrroline-5-carboxylate + Water + proton | cytosol | - | - | -
ornithine carbamoyltransferase | Carbamoyl phosphate + Ornithine ⇌ L-citrulline + proton + hydrogenphosphate | cytosol | 2.1.3.3 | 1157388.3.144_21.peg | -
Ornithine Decarboxylase | proton + Ornithine → Carbon dioxide + Putrescine | cytosol | 4.1.1.17 | - | -
Spermidine Synthase | S-Adenosylmethioninamine + Putrescine → 5-Methylthioadenosine + proton + Spermidine | cytosol | 2.5.1.16 | - | -

Subsystem: Urea cycle